One subsystem of AGORA2 Staphylococcus epidermidis NIHLM023, a genome-scale metabolic model of Staphylococcus epidermidis NIHLM023, version 2.01: 16 reactions and 16 genes.

1. S-Adenosyl-L-methionine:zymosterol C-methyltransferase
   S-Adenosyl-L-methionine + zymosterol <=> S-Adenosyl-L-homocysteine + Fecosterol + proton  (cytosol)
   Genes: HMPREF9983_RS08485 or WP_002446444.1

2. S-Adenosyl-L-methionine: Cycloartenol Methyltransferase
   S-Adenosyl-L-methionine + Cycloartenol <=> 24-Methylenecycloartanol + S-Adenosyl-L-homocysteine + proton  (cytosol)
   Genes: HMPREF9983_RS08485 or WP_002446444.1

3. S-adenosyl-L-methionine:16-methoxy-2,3-dihydro-3-hydroxytabersonine N-methyltransferase
   16-Methoxy-2,3-dihydro-3-hydroxytabersonine + S-Adenosyl-L-methionine <=> S-Adenosyl-L-homocysteine + Deacetoxyvindoline + proton  (cytosol)
   Genes: HMPREF9983_RS09840 or WP_002495970.1

4. Deoxylimonate A-ring-lactonohydrolase
   Deoxylimonate + Water <=> Deoxylimononic acid D-ring-lactone + proton  (cytosol)
   Genes: WP_002446716.1 or HMPREF9983_RS10935 or HMPREF9983_RS06090 or WP_002457339.1

5. hydroxycinnamoyl-CoA:anthocyanidin 3,5-diglucoside 5-O-glucoside-6-O-hydroxycinnamoyltransferase
   Caffeoyl-CoA + Pelargonidin 3,5-di-beta-D-glucoside <=> Coenzyme A + proton + Pelargonidin 3-glucoside 5-caffeoylglucoside  (cytosol)
   Genes: HMPREF9983_RS00300

6. hydroxycinnamoyl-CoA:anthocyanidin 3,5-diglucoside 5-O-glucoside-6-O-hydroxycinnamoyltransferase
   Caffeoyl-CoA + Delphinidin 3,5-diglucoside <=> Coenzyme A + Delphinidin 3-glucoside 5-caffoyl-glucoside + proton  (cytosol)
   Genes: HMPREF9983_RS00300

7. hydroxycinnamoyl-CoA:anthocyanidin 3,5-diglucoside 5-O-glucoside-6-O-hydroxycinnamoyltransferase
   4-coumaroyl-CoA(4-) + Pelargonidin 3,5-di-beta-D-glucoside <=> Pelargonidin 3-O-beta-D-glucoside 5-O-(6-coumaroyl-beta-D-glucoside) + Coenzyme A  (cytosol)
   Genes: HMPREF9983_RS00300

8. hydroxycinnamoyl-CoA:anthocyanidin 3,5-diglucoside 5-O-glucoside-6-O-hydroxycinnamoyltransferase
   4-coumaroyl-CoA(4-) + Delphinidin 3,5-diglucoside <=> Delphinidin 3-O-beta-D-glucoside 5-O-(6-coumaroyl-beta-D-glucoside) + Coenzyme A  (cytosol)
   Genes: HMPREF9983_RS00300

9. hydroxycinnamoyl-CoA:anthocyanidin 3,5-diglucoside 5-O-glucoside-6-O-hydroxycinnamoyltransferase
   Caffeoyl-CoA + Cyanin <=> Cyanidin 3-glucoside 5-caffeoylglucoside + Coenzyme A + proton  (cytosol)
   Genes: HMPREF9983_RS00300

10. hydroxycinnamoyl-CoA:anthocyanidin 3,5-diglucoside 5-O-glucoside-6-O-hydroxycinnamoyltransferase
   4-coumaroyl-CoA(4-) + Cyanin <=> Cyanidin 3-O-beta-D-glucoside 5-O-(6-coumaroyl-beta-D-glucoside) + Coenzyme A  (cytosol)
   Genes: HMPREF9983_RS00300

11. 4-Methylumbelliferyl-acetate acylhydrolase
   4-Methylumbelliferyl acetate + Water <=> Acetate + proton + Hymecromone  (cytosol)
   Genes: WP_002490567.1

12. (R)-mandelate:NAD+ 2-oxidoreductase
   Nicotinamide adenine dinucleotide + (R)-Mandelate <=> Benzoylformate + proton + Nicotinamide adenine dinucleotide - reduced  (cytosol)
   Genes: WP_002487000.1 or HMPREF9983_RS08690

13. (R)-(+)-Citronellal:NAD+ Oxidoreductase
   Water + Nicotinamide adenine dinucleotide + (R)-(+)-Citronellal <=> Citronellate + 2 proton + Nicotinamide adenine dinucleotide - reduced  (cytosol)
   Genes: WP_002487000.1 or HMPREF9983_RS08690

14. (S)-(-)-Citronellal:NAD+ Oxidoreductase
   Water + Nicotinamide adenine dinucleotide + (S)-3,7-Dimethyloct-6-enal <=> Citronellate + 2 proton + Nicotinamide adenine dinucleotide - reduced  (cytosol)
   Genes: WP_002487000.1 or HMPREF9983_RS08690

15. violaxanthin-neoxanthin isomerase (epoxide-opening)
   Violaxanthin <=> Neoxanthin  (cytosol)
   Genes: HMPREF9983_RS04840 or WP_002447182.1 or WP_002447692.1 or WP_002490737.1

16. violaxanthin-neoxanthin isomerase (epoxide-opening)
   9-cis-Neoxanthin <=> 9-cis-Violaxanthin  (cytosol)
   Genes: HMPREF9983_RS04840 or WP_002447182.1 or WP_002490737.1 or WP_002447692.1

Subsystem: Flavonoid, isoflavonoid, and polyphenol metabolism